Glyoxylate and dicarboxylate metabolism in Clostridium sticklandii (strain ATCC 12662 / DSM 519 / JCM 1433 / NCIB 10654)
Subsystem of Path2Models BMID000000140402, a genome-scale metabolic model of Clostridium sticklandii (strain ATCC 12662 / DSM 519 / JCM 1433 / NCIB 10654). It holds 18 reactions and 25 genes.
The model assigns no subsystems; reactions are grouped by the KEGG pathway of their KEGG reaction, so a group may be only a fragment of its pathway. Arrows are two-way because the pipeline did not curate directions.

reaction | equation | compartment | EC | gene rule | PMID
isocitrate hydro-lyase (cis-aconitate-forming) | H2O + cis-aconitate(3-) ⇌ isocitrate(3-) | intracellular | 4.2.1.3 | CLOST_2277 | -
citrate hydro-lyase (cis-aconitate-forming) | H2O + cis-aconitate(3-) ⇌ citrate | intracellular | 4.2.1.3, 4.2.1.4 | CLOST_2277 or MetaCyc_GJE9_428_MONOMER | -
acetyl-CoA:oxaloacetate C-acetyltransferase (thioester-hydrolysing) | H2O + acetyl-CoA(4-) + oxaloacetate ⇌ H(+) + CoA + citrate | intracellular | 2.3.3.1, 2.3.3.3, 4.1.3.7 | CLOST_1244 or MetaCyc_GJE9_1292_MONOMER | -
Acetyl-CoA:acetyl-CoA C-acetyltransferase | CoA + acetoacetyl-CoA(4-) ⇌ 2 acetyl-CoA(4-) | intracellular | 2.3.1.16, 2.3.1.9 | CLOST_1134 | -
L-Glutamate:ammonia ligase (ADP-forming) | H(+) + L-glutamine zwitterion + ADP + phosphate ⇌ NH4(+) + ATP + L-glutamate | intracellular | 6.3.1.2 | CLOST_1234 or CLOST_1823 or MetaCyc_GJE9_1282_MONOMER | -
glycine synthase | glycine + (6S)-5,6,7,8-tetrahydrofolate + NAD(+) ⇌ NADH(2-) + CO(2) + NH4(+) + (6R)-5,10-methylenetetrahydrofolate | intracellular | 1.4.4.2, 1.8.1.4, 2.1.2.10 | CLOST_0427 or CLOST_1172 or CLOST_0426 or MetaCyc_GJE9_1214_MONOMER | -
Formate:NAD+ oxidoreductase | formate + NAD(+) ⇌ NADH(2-) + CO(2) | intracellular | 1.2.1.2 | CLOST_0829 or CLOST_2294 or MetaCyc_GJE9_1491_MONOMER or MetaCyc_GJE9_872_MONOMER | -
Formate:ferricytochrome-b1 oxidoreductase | H(+) + CO(2) + ferrocytochrome b1 ⇌ formate + ferricytochrome b1 | intracellular | 1.2.2.1 | MetaCyc_GJE9_1491_MONOMER | -
N-Formyl-L-methionine amidohydrolase | H2O + N-formyl-L-methioninate ⇌ formate + L-methionine zwitterion | intracellular | 3.5.1.31 | MetaCyc_GJE9_1914_MONOMER | -
10-Formyltetrahydrofolate amidohydrolase | H2O + 10-formyltetrahydrofolate(2-) ⇌ H(+) + formate + (6S)-5,6,7,8-tetrahydrofolate | intracellular | 3.5.1.10 | - | -
5,10-Methylenetetrahydrofolate:glycine hydroxymethyltransferase | (6R)-5,10-methylenetetrahydrofolate + H2O + glycine ⇌ L-serine + (6S)-5,6,7,8-tetrahydrofolate | intracellular | 2.1.2.1 | CLOST_0418 or CLOST_1296 or CLOST_0426 or MetaCyc_GJE9_431_MONOMER or MetaCyc_GJE9_1344_MONOMER | -
L-Serine:glyoxylate aminotransferase | L-serine + glyoxylate ⇌ glycine + 3-hydroxypyruvate | intracellular | 2.6.1.45 | CLOST_0418 or CLOST_1296 | -
(S)-malate:NAD+ oxidoreductase | H(+) + NADH(2-) + oxaloacetate ⇌ NAD(+) + (S)-malate | intracellular | 1.1.1.299, 1.1.1.37, 1.1.1.38 | - | -
(R)-Methylmalonyl-CoA CoA-carbonylmutase | succinyl-CoA(5-) ⇌ (R)-methylmalonyl-CoA(5-) | intracellular | 5.4.99.2 | CLOST_0938 or CLOST_0939 | -
Methylmalonyl-CoA epimerase | (R)-methylmalonyl-CoA(5-) ⇌ (S)-methylmalonyl-CoA(5-) | intracellular | 5.1.99.1 | CLOST_0941 | -
(3R)-3-Hydroxybutanoyl-CoA hydro-lyase | H2O + crotonoyl-CoA(4-) ⇌ (R)-3-hydroxybutanoyl-CoA(4-) | intracellular | 1.1.1.36, 4.2.1.55 | CLOST_1132 | -
(2S)-ethylmalonyl-CoA epimerase | (2S)-ethylmalonyl-CoA ⇌ (S)-ethylmalonyl-CoA | intracellular | 5.1.99.1 | CLOST_0941 | -
hydrogen-peroxide:hydrogen-peroxide oxidoreductase | 2 H2O + dioxygen ⇌ 2 hydrogen peroxide | intracellular | 1.11.1.21, 1.11.1.6 | - | -